Lactobacillus paucivorans strain DSM 22467 (Tjmoutinho/Lactobacillus): Glycine, serine and threonine metabolism
Organism: Levilactobacillus paucivorans
8 reactions and 9 genes.
The model file names no subsystems; reactions are grouped by the subsystem or pathway that their identifiers have in BiGG, VMH, KEGG or MetaCyc, so a group may be only a fragment of its pathway.

- ATP + Glycerate ⇌ ADP + H+ + 3-Phosphoglycerate in the cytosol. ATP:(R)-glycerate 3-phosphotransferase (EC 2.7.1.31), encoded by 616990_._3_._peg_._477.
- ATP + L-Homoserine ⇌ ADP + H+ + O-Phospho-L-homoserine in the cytosol. ATP:L-homoserine O-phosphotransferase (EC 2.7.1.39), encoded by 616990_._3_._peg_._373.
- NADP + Choline ⇌ NADPH + H+ + Betaine aldehyde in the cytosol. rxn12191 (EC 1.1.1.-, 1.1.1.1), encoded by 616990_._3_._peg_._1524 or 616990_._3_._peg_._1682 or 616990_._3_._peg_._1697 or 616990_._3_._peg_._803 or 616990_._3_._peg_._912.
- NAD + Choline ⇌ NADH + H+ + Betaine aldehyde in the cytosol. choline dehydrogenase (EC 1.1.1.1), encoded by 616990_._3_._peg_._1524 or 616990_._3_._peg_._1682 or 616990_._3_._peg_._1697 or 616990_._3_._peg_._803 or 616990_._3_._peg_._912.
- Homocysteine + BET → L-Methionine + Dimethylglycine in the cytosol. Trimethylaminoacetate:L-homosysteine S-methyltransferase (EC 2.1.1.5), no gene assigned.
- S-Adenosyl-homocysteine + H+ + Sarcosine → S-Adenosyl-L-methionine + Glycine in the cytosol. S-Adenosyl-L-methionine:glycine N-methyltransferase (EC 2.1.1.156, 2.1.1.162, 2.1.1.20), no gene assigned.
- H2O + Glycine + 5-10-Methylenetetrahydrofolate ⇌ L-Serine + Tetrahydrofolate in the cytosol. 5,10-Methylenetetrahydrofolate:glycine hydroxymethyltransferase (EC 2.1.2.1), encoded by 616990_._3_._peg_._37.
- Glycine + L-Arginine ⇌ Ornithine + Glycocyamine in the cytosol. L-Arginine:glycine amidinotransferase (EC 2.1.4.1), encoded by 616990_._3_._peg_._422.